Phosphonate and phosphinate metabolism - Selenomonas sp. TAMA-11512
KEGG pathway selm00440
Organism: Selenomonas sp. TAMA-11512 (Prokaryotes > Bacteria > other Bacillota > Selenomonas)
Projected from a reference pathway through KEGG orthologs, so not all of it need apply to this organism.
Only part of this genome's gene assignments is listed here.
Class: Metabolism > Metabolism of other amino acids

Reactions:
  Phosphoenolpyruvate <=> 3-Phosphonopyruvate (R00661, EC 5.4.2.9). Catalysed by phosphoenolpyruvate phosphomutase / 2-hydroxyethylphosphonate cytidylyltransferase: aepX (TAMA11512_22140).
  3-Phosphonopyruvate => Phosphonoacetaldehyde. 3-Phosphonopyruvate <=> Phosphonoacetaldehyde + CO2 (R04053, EC 4.1.1.82). Catalysed by phosphonopyruvate decarboxylase: aepY (TAMA11512_22120).
